Nitrogen cycle - Spirosoma linguale
KEGG pathway sli01310
Organism: Spirosoma linguale (Prokaryotes > Bacteria > Bacteroidota > Spirosoma)
The steps and any description are KEGG's general ones. This genome's genes are matched to them by orthology.
Class: Pathway map

This map is essentially the same as map00910 Nitrogen metabolism, but an emphasis here is how chemical compounds are transformed as a biogeochemical cycle and how different microorganisms are involved in specific transformation processes represented by KEGG module M numbers. They include: nitrogen fixation of converting atmospheric nitrogen to ammonia by diazotrophs, such as Rhizobium and Klebsiella, nitrification or oxidation of ammonia to nitrite and nitrate by denitrifying bacteria, such as Nitrosospira, denitrification or reduction of nitrate ultimately to molecular nitrogen by denitrifying bacteria, such as Pseudomonas, dissimilatory nitrate reduction from nitrate to ammonia by many bacteria including Enterobacteria, and annamox or anaerobic ammonium oxidation for conversion of nitrite and ammonium ion directly to molecular nitrogen by certain Planctomycetota. In the nitrogen cycle, eukaryotes are involved only in the energy-consuming assimilatory nitrate reduction. More details of organism groups responsible for each transformation step can be viewed from Taxonomy mapping.

Assimilatory nitrate reduction, nitrate => ammonia (module M00531, partly present):
Step 1: Nitrate => Nitrite. Nitrite + H2O + 2 Oxidized ferredoxin <=> Nitrate + 2 Reduced ferredoxin (R00791, EC 1.7.7.2). Catalysed by ferredoxin-nitrate reductase: Slin_5401.
Step 2: Nitrite => Ammonia. Ammonia + 3 NAD+ + 2 H2O <=> Nitrite + 3 NADH + 3 H+ (R00787, EC 1.7.1.15). Catalysed by nitrite reductase (NADH) large subunit: Slin_5406; nitrite reductase (NADH) small subunit: Slin_5407.
